PWY-8187 in an organism or community that the file does not name
Subsystem of C_symbiosum (DriesClose/Validation-PaRMMoSaHN), a genome-scale metabolic model of an organism or community that the file does not name. It holds 7 reactions and 2 genes.

1. Carbamoyl-phosphate:L-ornithine carbamoyltransferase, EC 2.1.3.3
   Carbamoylphosphate + Ornithine => Phosphate + H+ + Citrulline  (cytosol)
   Genes: NOEMGP_01130

2. trans-4-Hydroxy-L-proline:NAD+ 5-oxidoreductase, EC 1.5.1.2
   NAD + trans-4-Hydroxy-L-proline => 2 H+ + NADH + 3-Hydroxy-L-1-pyrroline-5-carboxylate  (cytosol)
   Genes: NOEMGP_21100

3. trans-4-Hydroxy-L-proline:NADP+ 5-oxidoreductase, EC 1.5.1.2
   NADP + trans-4-Hydroxy-L-proline => 2 H+ + NADPH + 3-Hydroxy-L-1-pyrroline-5-carboxylate  (cytosol)
   Genes: NOEMGP_21100

4. L-glutamate 5-semialdehyde dehydratase (spontaneous)
   L-Glutamate5-semialdehyde => H2O + H+ + 1-Pyrroline-5-carboxylate  (cytosol)

5. L-Proline:NAD+ 5-oxidoreductase, EC 1.5.1.2
   2 H+ + NADH + 1-Pyrroline-5-carboxylate => NAD + L-Proline  (cytosol)
   Genes: NOEMGP_21100

6. proline oxidase, EC 1.5.1.2
   L-Proline + Ubiquinone-8 => H+ + 1-Pyrroline-5-carboxylate + Ubiquinol-8  (cytosol)
   Genes: NOEMGP_21100

7. L-Proline:NADP+ 5-oxidoreductase, EC 1.5.1.2
   2 H+ + NADPH + 1-Pyrroline-5-carboxylate => NADP + L-Proline  (cytosol)
   Genes: NOEMGP_21100

Genes: NOEMGP_21100, NOEMGP_01130